Folate metabolism in Helicobacter pylori GAM254Ai
Subsystem of AGORA2 Helicobacter pylori GAM254Ai, a genome-scale metabolic model of Helicobacter pylori GAM254Ai, version 2.01. It holds 25 reactions and 20 genes.
Reactions are grouped by the subsystem they have in other AGORA2 strains.

reaction | equation | compartment | EC | gene rule | PMID
ADCS: 4-amino-4-deoxychorismate synthase | chorismate + L-glutamine → 4-amino-4-deoxychorismate + L-glutamate | cytoplasm | 2.6.1.85 | 1159043.3.1555_21.peg or 1159043.3.361_22.peg | -
ADCL: 4-aminobenzoate synthase | 4-amino-4-deoxychorismate → 4-Aminobenzoate + H+ + Pyruvate | cytoplasm | 4.1.3.38 | 1159043.3.361_22.peg | -
DHPS: dihydropteroate synthase | 2-Amino-4-hydroxy-6-hydroxymethyl-7,8-dihydropteridine + 4-Aminobenzoate → Dihydropteroate + H2O | cytoplasm | 2.5.1.15 | WP_001951542.1 or HMPREF1415_RS08710 or WP_001951749.1 | -
DHFS: dihydrofolate synthase | ATP + Dihydropteroate + L-glutamate → ADP + 7,8-Dihydrofolate + H+ + phosphate | cytoplasm | 6.3.2.12 | 1159043.3.1211_11_19.peg | -
DHFOR2: dihydrofolate reductase | 7,8-Dihydrofolate + NADP+ ⇌ Folate + NADPH | cytoplasm | 1.5.1.3 | HMPREF1415_RS08710 | -
DHFR: Dihydrofolate Reductase | 7,8-Dihydrofolate + H+ + NADPH ⇌ NADP+ + 5,6,7,8-Tetrahydrofolate | cytoplasm | 1.5.1.3 | 1159043.3.665_13.peg | -
5MTHFGLUNFT: 5-Formyltetrahydrofolate:L-glutamate N-formiminotransferase | 5-formyltetrahydrofolate(2-) + L-glutamate ⇌ H+ + N-Formyl-L-glutamate + 5,6,7,8-Tetrahydrofolate | cytoplasm | - | HMPREF1415_RS10160 or WP_001951779.1 | -
FPGS_tm: TetrahydrofolateL-glutamate gamma-ligase (ADP-forming) | ATP + L-glutamate + 5,6,7,8-Tetrahydrofolate → ADP + H+ + phosphate + Tetrahydrofolyl-[Glu](2) | cytoplasm | 6.3.2.17 | 1159043.3.1211_11_19.peg | -
GLUFORT: Glutamate formiminotransferase (EC 2.1.2.5) @ Glutamate formyltransferase | 5-Formiminotetrahydrofolate + L-glutamate ⇌ N-Formimidoyl-L-glutamate + H+ + 5,6,7,8-Tetrahydrofolate | cytoplasm | 2.1.2.5 | HMPREF1415_RS10160 or WP_001951779.1 | -
FOLD3: dihydropteroate synthase | 2-Amino-4-hydroxy-6-hydroxymethyl-7,8-dihydropteridine diphosphate + 4-Aminobenzoate → Dihydropteroate + Diphosphate | cytoplasm | 2.5.1.15 | 1159043.3.665_13.peg | -
FPGS7: Folylpolyglutamate Synthetase (10Fthf) | 10-Formyltetrahydrofolate + ATP + 4 L-glutamate → 10-formyltetrahydrofolate-[Glu](5) + ADP + 3 H2O + H+ + phosphate | cytoplasm | 6.3.2.17 | HMPREF1415_RS03975 and HMPREF1415_RS03975 | -
DAPMDH: Meso-diaminopimelate D-dehydrogenase | meso-2,6-Diaminoheptanedioate + H2O + NADP+ ⇌ H+ + L-2-Amino-6-oxopimelate + NADPH + Ammonium | cytoplasm | 1.4.1.16 | 1159043.3.364.peg | -
DNTPPA: Dihydroneopterin triphosphate pyrophosphatase | 7,8-dihydroneopterin 3-triphosphate(4-) + H2O → Dihydroneopterin monophosphate + H+ + Diphosphate | cytoplasm | 3.6.1.- | - | -
DNMPPA: Dihydroneopterin monophosphate dephosphorylase | Dihydroneopterin monophosphate + H2O → Dihydroneopterin + phosphate | cytoplasm | 3.6.1.- | - | -
DHNPA: dihydroneopterin aldolase | Dihydroneopterin → 2-Amino-4-hydroxy-6-hydroxymethyl-7,8-dihydropteridine + glycolaldehyde | cytoplasm | 4.1.2.25 | 1159043.3.23_7.peg or 1159043.3.760_7.peg | -
HPPK: 2-amino-4-hydroxy-6-hydroxymethyldihydropteridine diphosphokinase | 2-Amino-4-hydroxy-6-hydroxymethyl-7,8-dihydropteridine + ATP → 2-Amino-4-hydroxy-6-hydroxymethyl-7,8-dihydropteridine diphosphate + AMP + H+ | cytoplasm | 2.7.6.3 | 1159043.3.246.peg | -
FTHFCL: 5-Formethyltetrahydrofolate Cyclo-Ligase | 5-formyltetrahydrofolate(2-) + ATP → ADP + 5,10-Methenyltetrahydrofolate + phosphate | cytoplasm | 6.3.3.2 | WP_001950588.1 or HMPREF1415_RS02545 | -
MTHFC: Methenyltetrahydrofolate Cyclohydrolase | H2O + 5,10-Methenyltetrahydrofolate ⇌ 10-Formyltetrahydrofolate + H+ | cytoplasm | 3.5.4.9 | HMPREF1415_RS04660 and HMPREF1415_RS04660 | -
FTHFD: formyltetrahydrofolate deformylase | 10-Formyltetrahydrofolate + H2O → Formate + H+ + 5,6,7,8-Tetrahydrofolate | cytoplasm | 3.5.1.10 | HMPREF1415_RS08215 or WP_025453699.1 | -
MTHFD: Methylenetetrahydrofolate Dehydrogenase (NADP) | 5,10-Methylenetetrahydrofolate + NADP+ ⇌ 5,10-Methenyltetrahydrofolate + NADPH | cytoplasm | 1.5.1.5 | HMPREF1415_RS04660 and HMPREF1415_RS04660 | -
r0120: GTP 7, 8-8, 9-Dihydrolase | GTP + H2O → Formamidopyrimidine nucleoside triphosphate | cytoplasm | 3.5.4.16 | HMPREF1415_RS04335 | -
r0775: Formamidopyrimidine Nucleoside Triphosphate 7, 8-8, 9-Dihydrolase | Formamidopyrimidine nucleoside triphosphate + H2O → 2,5-Diaminopyrimidine nucleoside triphosphate + Formate + H+ | cytoplasm | 3.5.4.16 | HMPREF1415_RS04335 | -
r0777: GTP 7, 8-8, 9-Dihydrolase | 2,5-Diaminopyrimidine nucleoside triphosphate → 2,5-Diamino-6-(5-triphosphoryl-3,4-trihydroxy-2-oxopentyl)- amino-4-oxopyrimidine | cytoplasm | 3.5.4.16 | HMPREF1415_RS04335 | -
r0708: 2-Amino-4-Hydroxy-6- (Erythro-1, 2, 3-Trihydroxypropyl) Dihydropteridine Triphosphate 7, 8-8, 9-Dihydrolase | 7,8-dihydroneopterin 3-triphosphate(4-) + H2O → 2,5-Diamino-6-(5-triphosphoryl-3,4-trihydroxy-2-oxopentyl)- amino-4-oxopyrimidine | cytoplasm | 3.5.4.16 | HMPREF1415_RS04335 | -
r0792: 5-Methyltetrahydrofolate:NAD+ Oxidoreductase / Ec:1.5.1.20 | 5-Methyltetrahydrofolate + NAD+ ⇌ 2 H+ + 5,10-Methylenetetrahydrofolate + NADH | cytoplasm | 1.5.1.20 | - | -